MR1 (Unsaif/metabolic_modelling_advancements): Threonine and Lysine Metabolism
Organism: Shewanella oneidensis
13 reactions and 16 genes.
The model file names no subsystems; reactions are grouped by the subsystem or pathway that their identifiers have in BiGG, VMH, KEGG or MetaCyc, so a group may be only a fragment of its pathway.

1. Aspartate kinase, EC 2.7.2.4
   L-Aspartate + ATP <-> 4-Phospho-L-aspartate + ADP  (cytosol)
   Genes: NP_718968.1 or NP_718980.1 or NP_719516.1 or NP_719585.1

2. Aspartate-semialdehyde dehydrogenase, EC 1.2.1.11
   L-Aspartate 4-semialdehyde + NADP+ + Phosphate <-> 4-Phospho-L-aspartate + H+ + NADPH  (cytosol)
   Genes: NP_718634.1

3. L-allo-threonine dehydrogenase, EC 1.1.1.381
   L-Allo-threonine + NADP+ <-> L-2-Amino-3-oxobutanoate + H+ + NADPH  (cytosol)
   Genes: NP_718936.1 or NP_719670.1

4. Homoserine dehydrogenase (NADPH), EC 1.1.1.3
   L-Homoserine + NADP+ <-> L-Aspartate 4-semialdehyde + H+ + NADPH  (cytosol)
   Genes: NP_718968.1 or NP_719585.1

5. Dihydrodipicolinate synthase
   L-Aspartate 4-semialdehyde + Pyruvate -> 2,3-Dihydrodipicolinate + H+ + 2 H2O  (cytosol)
   Genes: NP_717487.1

6. Dihydrodipicolinate reductase (NADPH), EC 1.3.1.26
   2,3-Dihydrodipicolinate + H+ + NADPH -> NADP+ + 2,3,4,5-Tetrahydrodipicolinate  (cytosol)
   Genes: NP_716765.2

7. Tetrahydrodipicolinate succinylase, EC 2.3.1.117
   H2O + Succinyl-CoA + 2,3,4,5-Tetrahydrodipicolinate -> CoA + N-Succinyl-2-L-amino-6-oxoheptanedioate  (cytosol)
   Genes: NP_717236.1

8. Succinyldiaminopimelate transaminase, EC 2.6.1.17
   2-Oxoglutarate + N-Succinyl-LL-2,6-diaminoheptanedioate <-> L-Glutamate + N-Succinyl-2-L-amino-6-oxoheptanedioate  (cytosol)
   Genes: NP_716250.1

9. Homoserine kinase, EC 2.7.1.39
   ATP + L-Homoserine -> ADP + H+ + O-Phospho-L-homoserine  (cytosol)
   Genes: NP_718967.1

10. Threonine synthase, EC 4.2.3.1
   H2O + O-Phospho-L-homoserine -> Phosphate + L-Threonine  (cytosol)
   Genes: NP_718966.1

11. Succinyl-diaminopimelate desuccinylase, EC 3.5.1.18
   H2O + N-Succinyl-LL-2,6-diaminoheptanedioate -> LL-2,6-Diaminoheptanedioate + Succinate  (cytosol)
   Genes: NP_718058.1

12. Diaminopimelate epimerase, EC 5.1.1.7
   LL-2,6-Diaminoheptanedioate <-> Meso-2,6-Diaminoheptanedioate  (cytosol)
   Genes: NP_719833.1

13. Diaminopimelate decarboxylase, EC 4.1.1.20
   Meso-2,6-Diaminoheptanedioate + H+ -> CO2 + L-Lysine  (cytosol)
   Genes: NP_719834.1